One subsystem of 2702.331 (emmamglass/Gardnerella_Pangenome), a genome-scale metabolic model of Gardnerella vaginalis: 6 reactions and 6 genes.
The model file names no subsystems; reactions are grouped by the subsystem or pathway that their identifiers have in BiGG, VMH, KEGG or MetaCyc, so a group may be only a fragment of its pathway.
The model names genes by KEGG entries, such as tts:Ththe16_1193. These are probably homologs, not this organism's own genes.

1. Phsophatidyl-L-serine carboxy-lyase, EC 4.1.1.65
   ps_BS + H+ <=> Phosphatidylethanolamine + CO2  (cytosol)
   Genes: tts:Ththe16_1193

2. CTP:phosphatidate cytidyltransferase, EC 2.7.7.41
   CTP + 1,2-diacyl-sn-glycerol 3-phosphate <=> PPi + CDP-diacylglycerol  (cytosol)
   Genes: gvg:HMPREF0421_20811

3. CDPdiacylglycerol:sn-glycerol-3-phosphate 3-phosphatidyltransferase, EC 2.7.8.5
   Glycerol-3-phosphate + CDP-diacylglycerol <=> CMP + Phosphatidylglycerophosphate + H+  (cytosol)
   Genes: gvg:HMPREF0421_20860 or gvg:HMPREF0421_20870

4. Cdp-Diacylglycerol:Phosphatidylglycerol 3-Phosphatidyltransferase, EC 2.7.8.-
   Phosphatidylglycerol + CDP-diacylglycerol <=> Cardiolipin + CMP + H+  (cytosol)
   Genes: gvg:HMPREF0421_20814

5. 1.1.1.8-RXN, EC 1.1.1.94
   NAD + Glycerol-3-phosphate <=> NADH + H+ + Glycerone-phosphate  (cytosol)
   Genes: gvh:HMPREF9231_1244

6. Glycerol-3-Phosphate Dehydrogenase (Nad(P)+)-(Nadp), EC 1.1.1.94
   NADP + Glycerol-3-phosphate <=> NADPH + H+ + Glycerone-phosphate  (cytosol)
   Genes: gvh:HMPREF9231_1244

Subsystem: Glycerophospholipid metabolism